AGORA2 Leuconostoc mesenteroides ERR2221167: Purine catabolism
Organism: Leuconostoc mesenteroides ERR2221167
4 reactions and 10 genes.
Reactions are grouped by the subsystem they have in other AGORA2 strains.

reaction | equation | compartment | EC | gene rule | PMID
5aizc decarboxylase | 5-amino-1-(5-phospho-D-ribosyl)imidazole-4-carboxylate + H+ -> 5-amino-1-(5-phospho-D-ribosyl)imidazole + CO2 | cytoplasm | 4.1.1.21 | (ERR2221167.contigs.RAST.CDS.1648 and ERR2221167.contigs.RAST.CDS.1649) or ERR2221167.contigs.RAST.CDS.1649 or ERR2221167.contigs.RAST.CDS.1648 | -
Adenosine Deaminase | Adenosine + H2O + H+ -> Inosine + Ammonium | cytoplasm | 3.5.4.4 | ERR2221167.contigs.RAST.CDS.1739 | -
adenosine hydrolase | Adenosine + H2O -> Adenine + D-ribose | cytoplasm | 3.2.2.8 | ERR2221167.contigs.RAST.CDS.1727 or ERR2221167.contigs.RAST.CDS.1100 or ERR2221167.contigs.RAST.CDS.1147 or ERR2221167.contigs.RAST.CDS.1728 | -
xanthine phosphoribosyltransferase | 5-Phospho-alpha-D-ribose 1-diphosphate + Xanthine -> Diphosphate + Xanthosine 5-phosphate | cytoplasm | 2.4.2.22, 2.4.2.8 | ERR2221167.contigs.RAST.CDS.1923 or ERR2221167.contigs.RAST.CDS.1040 or ERR2221167.contigs.RAST.CDS.1238 | -

Genes: ERR2221167.contigs.RAST.CDS.1648, ERR2221167.contigs.RAST.CDS.1649, ERR2221167.contigs.RAST.CDS.1739, ERR2221167.contigs.RAST.CDS.1727, ERR2221167.contigs.RAST.CDS.1100, ERR2221167.contigs.RAST.CDS.1147, ERR2221167.contigs.RAST.CDS.1728, ERR2221167.contigs.RAST.CDS.1923, ERR2221167.contigs.RAST.CDS.1040, ERR2221167.contigs.RAST.CDS.1238